L_lactis_3A (DriesClose/Validation-PaRMMoSaHN): ethanol degradation I
Organism: an organism or community that the file does not name
19 reactions and 5 genes.

reaction | equation | compartment | EC | gene rule | PMID
Ethanol:NAD+ oxidoreductase | NAD + Ethanol <=> H+ + NADH + Acetaldehyde | cytosol | 1.1.1.1 | EABAIN_11850 | -
acetaldehyde:NAD+ oxidoreductase (CoA-acetylating) | NAD + CoA + Acetaldehyde <=> H+ + NADH + Acetyl-CoA | cytosol | 1.2.1.10 | EABAIN_11850 | -
Glycerol:NAD+ oxidoreductase | NAD + Glycerol <=> H+ + NADH + D-Glyceraldehyde | cytosol | 1.1.1.1 | EABAIN_01540 or EABAIN_01890 or EABAIN_10490 or EABAIN_11850 | -
butanal:NAD+ oxidoreductase (CoA-acylating) | NAD + CoA + Butanal <=> H+ + NADH + Butyryl-CoA | cytosol | 1.2.1.10 | EABAIN_11850 | -
Retinol:NAD+ oxidoreductase | NAD + Retinol <=> H+ + NADH + Retinal | cytosol | 1.1.1.1 | EABAIN_00310 or EABAIN_11850 | -
Propane-1,3-diol:NAD+ 1-oxidoreductase | H+ + NADH + Propanal <=> NAD + Optal | cytosol | 1.1.1.1 | EABAIN_11850 | -
Phenylethylalcohol:NAD+ oxidoreductase | NAD + 2-phenylethanol <=> H+ + NADH + alpha-Tolualdehyde | cytosol | 1.1.1.1 | EABAIN_11850 | -
4-Hydroxyphenylethanol:NAD+ oxidoreductase | NAD + Tyrosol <=> H+ + NADH + 4-Hydroxyphenylacetaldehyde | cytosol | 1.1.1.1 | EABAIN_11850 | -
rxn03282 | NAD + 5beta-Cholestane-3alpha,7alpha,26-triol <=> H+ + NADH + 3alpha,7alpha-Dihydroxy-5beta-cholestan-26-al | cytosol | 1.1.1.1 | EABAIN_11850 | -
3,4-Dihydroxyphenylethyleneglycol:NAD+ oxidoreductase | NAD + 3,4-Dihydroxyphenylethyleneglycol <=> H+ + NADH + 3,4-Dihydroxymandelaldehyde | cytosol | 1.1.1.1 | EABAIN_11850 | -
3-Methylbutanol:NAD(P) oxidoreductase | NAD + Isoamyl alcohol <=> H+ + NADH + 3-Methylbutanal | cytosol | 1.1.1.1 | EABAIN_11850 | -
1-hydroxymethylnaphthalene:NAD+ oxidoreductase | NAD + 1-Naphthalenemethanol <=> H+ + NADH + 1-Naphthaldehyde | cytosol | 1.1.1.1 | EABAIN_11850 | -
(2-naphthyl)methanol:NAD+ oxidoreductase | NAD + (2-Naphthyl)methanol <=> H+ + NADH + 2-Naphthaldehyde | cytosol | 1.1.1.1 | EABAIN_11850 | -
Trichloroethanol:NAD+ oxidoreductase | H+ + NADH + Chloral hydrate => H2O + NAD + Trichloroethanol | cytosol | 1.1.1.1 | EABAIN_11850 | -
alcophosphamide:NAD+ oxidoreductase | H+ + NADH + Aldophosphamide <=> NAD + Alcophosphamide | cytosol | 1.1.1.1 | EABAIN_11850 | -
2-phenyl-1,3-propanediol monocarbamate:NAD+ oxidoreductase | NAD + 2-Phenyl-1,3-propanediol monocarbamate <=> H+ + NADH + 3-Carbamoyl-2-phenylpropionaldehyde | cytosol | 1.1.1.1 | EABAIN_11850 | -
4-hydroxy-5-phenyltetrahydro-1,3-oxazin-2-one:NAD+ oxidoreductase | NAD + 4-Hydroxy-5-phenyltetrahydro-1,3-oxazin-2-one <=> H+ + NADH + 5-Phenyl-1,3-oxazinane-2,4-dione | cytosol | 1.1.1.1 | EABAIN_11850 | -
trans-3-Chloro-2-propene-1-ol:NAD+ oxidoreductase | NAD + trans-3-Chloro-2-propene-1-ol <=> H+ + NADH + 3-Chloroallyl aldehyde | cytosol | 1.1.1.1 | EABAIN_11850 | -
cis-3-Chloro-2-propene-1-ol:NAD+ oxidoreductase | NAD + cis-3-Chloro-2-propene-1-ol <=> H+ + NADH + cis-3-Chloroallyl aldehyde | cytosol | 1.1.1.1 | EABAIN_11850 | -